One subsystem of EhellemATCC50504 (maureencarey/paradigm), a genome-scale metabolic model of an organism or community that the file does not name: 12 reactions and 3 genes.
The model file names no subsystems; reactions are grouped by the subsystem or pathway that their identifiers have in BiGG, VMH, KEGG or MetaCyc, so a group may be only a fragment of its pathway.

1. Fatty acid  CoA ligase  Iso C140
   ATP + CoA + Fatty acid (Iso-C14:0) => AMP + Iso C140 CoA + Diphosphate  (cytoplasm)
   Genes: EHEL_100900-t26_1-p1

2. Fatty acid  CoA ligase  anteiso C150
   ATP + CoA + Fatty acid (Anteiso-C15:0) => AMP + Anteiso C150 CoA + Diphosphate  (cytoplasm)
   Genes: EHEL_100900-t26_1-p1

3. Fatty acid  CoA ligase  Iso C160
   ATP + CoA + Fatty acid (iso-C16:0) => AMP + Iso C160 CoA + Diphosphate  (cytoplasm)
   Genes: EHEL_100900-t26_1-p1

4. Fatty acid  CoA ligase  Iso C170
   ATP + CoA + Fatty acid (Iso-C17:0) => AMP + Iso C170 CoA + Diphosphate  (cytoplasm)
   Genes: EHEL_100900-t26_1-p1

5. Fatty acid  CoA ligase  anteiso C170
   ATP + CoA + Fatty acid (Anteiso-C17:0) => AMP + Anteiso C170 CoA + Diphosphate  (cytoplasm)
   Genes: EHEL_100900-t26_1-p1

6. Acetyl CoA C acyltransferase  decanoyl CoA, EC 2.3.1.16
   Acetyl-CoA + Decanoyl CoA => 3-Oxododecanoyl-CoA + CoA  (cytoplasm)
   Genes: EHEL_060890-t26_1-p1

7. Fatty acid  CoA ligase  anteiso C171
   ATP + CoA + Fatty acid (Anteiso-C17:1) => AMP + Anteiso C171 CoA + Diphosphate  (cytoplasm)
   Genes: EHEL_100900-t26_1-p1

8. Acetyl CoA C acyltransferase  dodecanoyl CoA
   Acetyl-CoA + Dodecanoyl CoA n C120CoA => 3-Oxotetradecanoyl-CoA + CoA  (cytoplasm)
   Genes: EHEL_060890-t26_1-p1

9. Fatty acid  CoA ligase  Iso C161
   ATP + CoA + Fatty acid (Iso-C16:1) => AMP + Iso C161 CoA + Diphosphate  (cytoplasm)
   Genes: EHEL_100900-t26_1-p1

10. Fatty acid  CoA ligase  Iso C150
   ATP + CoA + Fatty acid (Iso-C15:0) => AMP + Iso C150 CoA + Diphosphate  (cytoplasm)
   Genes: EHEL_100900-t26_1-p1

11. Fatty acid  CoA ligase  Iso C171
   ATP + CoA + Fatty acid (Iso-C17:1) => AMP + Iso C171 CoA + Diphosphate  (cytoplasm)
   Genes: EHEL_100900-t26_1-p1

12. Di trans poly cis Decaprenyl diphosphateisopentenyl diphosphate undecaprenylcistransferase
   7 Isopentenyl diphosphate + Trans trans cis Geranylgeranyl pyrophosphate => Di trans poly cis Undecaprenyl diphosphate + 7 Diphosphate  (cytoplasm)
   Genes: EHEL_091920-t26_1-p1

Genes: EHEL_100900-t26_1-p1, EHEL_060890-t26_1-p1, EHEL_091920-t26_1-p1

Subsystem: Lipids